Arginine and proline metabolism in an organism or community that the file does not name
Subsystem of SRR9220169.asm1 (Gibbons-Lab/2021_microbiome_course_data), a genome-scale metabolic model of an organism or community that the file does not name. It holds 31 reactions and 17 genes.
The model file names no subsystems; reactions are grouped by the subsystem or pathway that their identifiers have in BiGG, VMH, KEGG or MetaCyc, so a group may be only a fragment of its pathway.

1. Aminobutyraldehyde dehydrogenase (ABUTD), EC 1.2.1.-, 1.2.1.19, 1.2.1.3
   4-Aminobutanal + H2O + NAD+ => 4-Aminobutanoate + 2 H+ + NADH  (cytosol)
   Genes: k141_34_42

2. Acetylornithine deacetylase (ACODA), EC 3.5.1.14, 3.5.1.16
   N2-Acetyl-L-ornithine + H2O => Acetate + Ornithine  (cytosol)
   Genes: k141_0_57 or k141_0_70

3. Ornithine carbamoyltransferase (OCBT), EC 2.1.3.3
   Carbamoyl phosphate + Ornithine <=> L-Citrulline + H+ + Phosphate  (cytosol)
   Genes: k141_29_230 or k141_43_49 or (k141_29_230 and k141_43_49)

4. Ornithine carbamoyltransferase  catabolic (OCBT2i)
   L-Citrulline + H+ + Phosphate => Carbamoyl phosphate + Ornithine  (cytosol)
   Genes: k141_43_49

5. Ornithine Decarboxylase (ORNDC), EC 4.1.1.17
   H+ + Ornithine => CO2 + Putrescine  (cytosol)
   Genes: k141_37_147

6. Ornithine transaminase (ORNTA), EC 2.6.1.13
   2-Oxoglutarate + Ornithine <=> L-Glutamate 5-semialdehyde + L-Glutamate  (cytosol)

7. L-glutamate 5-semialdehyde dehydratase (spontaneous) (G5SADs)
   L-Glutamate 5-semialdehyde => 1-Pyrroline-5-carboxylate + H2O + H+  (cytosol)
   Genes: none (spontaneous)

8. Pyrroline-5-carboxylate reductase (P5CR), EC 1.5.1.2
   1-Pyrroline-5-carboxylate + 2 H+ + NADPH => NADP+ + L-Proline  (cytosol)
   Genes: k141_25_90

9. PROR
   L-Proline <=> D-Proline + H+  (cytosol)
   Genes: k141_9_29

10. Pyrroline-5-carboxylate reductase(nadh) (P5CRx), EC 1.5.1.2, 1.5.99.8
   1-Pyrroline-5-carboxylate + 2 H+ + NADH => NAD+ + L-Proline  (cytosol)
   Genes: k141_25_90

11. N-acetylglutamate synthase (ACGS), EC 2.3.1.1
   Acetyl-CoA + L-Glutamate => N-Acetyl-L-glutamate + CoA + H+  (cytosol)
   Genes: k141_43_35

12. Acetylornithine transaminase (ACOTA), EC 2.6.1.11
   N2-Acetyl-L-ornithine + 2-Oxoglutarate <=> N-Acetyl-L-glutamate 5-semialdehyde + L-Glutamate  (cytosol)

13. N-acetylornithine deacetylase (NACODA)
   N-Acetyl-L-glutamate 5-semialdehyde + H2O => Acetate + L-Glutamate 5-semialdehyde  (cytosol)
   Genes: k141_0_70

14. Glutamate 5-kinase (GLU5K), EC 2.7.2.11
   ATP + L-Glutamate => ADP + L-Glutamate 5-phosphate  (cytosol)
   Genes: k141_25_66 or k141_25_67

15. Glutamate-5-semialdehyde dehydrogenase (G5SD), EC 1.2.1.41
   L-Glutamate 5-phosphate + H+ + NADPH => L-Glutamate 5-semialdehyde + NADP+ + Phosphate  (cytosol)
   Genes: k141_25_66

16. Glutamate 5 semialdehyde dehydrogenase (G5SD2), EC 1.2.1.41
   L-Glutamate 5-phosphate + H+ + NADH => L-Glutamate 5-semialdehyde + NAD+ + Phosphate  (cytosol)
   Genes: k141_25_66

17. Argininosuccinate synthase (ARGSS), EC 6.3.4.5
   L-Aspartate + ATP + L-Citrulline => AMP + N(omega)-(L-Arginino)succinate + H+ + Diphosphate  (cytosol)

18. Argininosuccinate lyase (ARGSL), EC 4.3.2.1
   N(omega)-(L-Arginino)succinate <=> L-Arginine + Fumarate  (cytosol)

19. L Arginine pyruvate transaminase (ARUH), EC 2.6.1.84
   L-Arginine + Pyruvate <=> 2-Oxoarginine + L-Alanine  (cytosol)
   Genes: k141_36_146

20. Carbamoyl-phosphate synthase (glutamine-hydrolysing) (CBPS), EC 6.3.5.5
   2 ATP + L-Glutamine + H2O + Bicarbonate => 2 ADP + Carbamoyl phosphate + L-Glutamate + 2 H+ + Phosphate  (cytosol)
   Genes: k141_9_108 or k141_9_109 or k141_9_110 or k141_9_111 or (k141_9_108 and k141_9_109)

21. L hydroxyproline reductase  NAD (HPROa), EC 1.5.1.12, 1.5.1.2
   L 1 Pyrroline 3 hydroxy 5 carboxylate + 2 H+ + NADH => Trans 4 Hydroxy L proline + NAD+  (cytosol)
   Genes: k141_25_90

22. L hydroxyproline reductase  NADP (HPROb), EC 1.5.1.12, 1.5.1.2
   L 1 Pyrroline 3 hydroxy 5 carboxylate + 2 H+ + NADPH <=> Trans 4 Hydroxy L proline + NADP+  (cytosol)
   Genes: k141_25_90

23. 5-methylthioribose kinase (MTRK), EC 2.7.1.100
   5-Methylthio-D-ribose + ATP => 5-Methylthio-5-deoxy-D-ribose 1-phosphate + ADP + H+  (cytosol)

24. 5-methylthioribose-1-phosphate isomerase (MTRI), EC 5.3.1.23
   5-Methylthio-5-deoxy-D-ribose 1-phosphate <=> 5-Methylthio-5-deoxy-D-ribulose 1-phosphate  (cytosol)

25. 5-Methylthio-5-deoxy-D-ribulose 1-phosphate dehydratase (MDRPD), EC 4.2.1.109
   5-Methylthio-5-deoxy-D-ribulose 1-phosphate => 2,3-diketo-5-methylthio-1-phosphopentane + H2O  (cytosol)

26. PY5CCR
   L 1 Pyrroline 3 hydroxy 5 carboxylate + NADH + 2 H+ => Trans 4 Hydroxy L proline + NAD+  (cytosol)
   Genes: k141_25_90

27. PY5CCR2
   L 1 Pyrroline 3 hydroxy 5 carboxylate + NADPH + 2 H+ => Trans 4 Hydroxy L proline + NADP+  (cytosol)
   Genes: k141_25_90

28. PY5CDHE
   L 1 Pyrroline 3 hydroxy 5 carboxylate + 2 H2O + NADP+ => L erythro 4 Hydroxyglutamate + H+ + NADPH  (cytosol)

29. L erythro 4 Hydroxyglutamate2 oxoglutarate aminotransferase (EHGLAT), EC 2.6.1.23
   2-Oxoglutarate + L erythro 4 Hydroxyglutamate => 4 Hydroxy 2 oxoglutarate + L-Glutamate  (cytosol)
   Genes: k141_36_146

30. Succinate-semialdehyde dehydrogenase (NAD) (SSALx), EC 1.2.1.16, 1.2.1.24
   H2O + NAD+ + Succinic semialdehyde => 2 H+ + NADH + Succinate  (cytosol)
   Genes: k141_28_32 or k141_34_42

31. Succinate-semialdehyde dehydrogenase (NADP) (SSALy), EC 1.2.1.16, 1.2.1.79
   H2O + NADP+ + Succinic semialdehyde => 2 H+ + NADPH + Succinate  (cytosol)
   Genes: k141_28_32 or k141_34_42

Genes: k141_34_42, k141_43_35, k141_0_57, k141_0_70, k141_36_146, k141_9_108, k141_9_109, k141_9_110, k141_9_111, k141_25_66, k141_25_67, k141_25_90, k141_29_230, k141_43_49, k141_37_147, k141_9_29, k141_28_32